Pathway: Biosynthesis of unsaturated fatty acids - Pseudomonas sp. MM213
KEGG pathway psmd01040
Organism: Pseudomonas sp. MM213 (Prokaryotes > Bacteria > other Gammaproteobacteria > Pseudomonas)
Projected from a reference pathway through KEGG orthologs, so not all of it need apply to this organism.
Only part of this genome's gene assignments is listed here.
Class: Metabolism > Lipid metabolism

[Reactions]
Palmitoyl-CoA => Hexadecanoic acid. Palmitoyl-CoA + H2O <=> CoA + Hexadecanoic acid (R01274, EC 3.1.2.20). Catalysed by acyl-CoA thioesterase II: tesB (K5R88_16895).
